Vitamin D metabolism in Homo sapiens
Subsystem of ecModel (SysBioChalmers/EnzymeConstrained_humanModels), a genome-scale metabolic model of Homo sapiens. It holds 81 reactions and 10 genes.

1. RE3144 (RE3144C), EC 2.3.1.16
   NADPH + O2 + 24,25,26,27-Tetranor-23-Oxo-Hydroxyvitamin D3 → calcitroic acid + H2O + NADP+  (cytosol)

2. (arm) (arm_HMR_2117)
   H+ + NADPH + O2 + vitamin D3 → pmet_HMR_2117  (mitochondria)
   Genes: CYP2E1 or CYP27A1

3. (No1) (HMR_2117No1)
   1.177e-05 prot_P05181 [extracellular] + pmet_HMR_2117 [mitochondria] → calcidiol [mitochondria] + H2O [mitochondria] + NADP+ [mitochondria]
   Genes: CYP2E1

4. (No1) (HMR_2138No1)
   calcidiol [mitochondria] + H+ [mitochondria] + NADPH [mitochondria] + O2 [mitochondria] + 0.039683 prot_Q07973 [extracellular] → (24R)-24,25-dihydroxycalciol [mitochondria] + H2O [mitochondria] + NADP+ [mitochondria]
   Genes: CYP24A1

5. HMR_8006
   (24R)-24,25-dihydroxycalciol + H+ + NADPH + O2 → calcitetrol + H2O + NADP+  (mitochondria)

6. (arm) (arm_HMR_2143)
   calcitetrol + H+ + NADPH + O2 → pmet_HMR_2143  (mitochondria)
   Genes: COQ6 or CYP2E1 or CYP4V2

7. (No1) (HMR_2143No1)
   1.177e-05 prot_Q9Y2Z9 [extracellular] + pmet_HMR_2143 [mitochondria] → 24-oxo-1alpha,25-dihydroxyvitamin D3 [mitochondria] + 2 H2O [mitochondria] + NADP+ [mitochondria]
   Genes: COQ6

8. (arm) (arm_HMR_2145)
   24-oxo-1alpha,25-dihydroxyvitamin D3 + H+ + NADPH + O2 → pmet_HMR_2145  (mitochondria)
   Genes: COQ6 or CYP2E1 or CYP4V2

9. (No1) (HMR_2145No1)
   1.177e-05 prot_Q9Y2Z9 [extracellular] + pmet_HMR_2145 [mitochondria] → 24-oxo-1alpha,23,25-trihydroxyvitamin D3 [mitochondria] + H2O [mitochondria] + NADP+ [mitochondria]
   Genes: COQ6

10. (No2) (HMR_2145No2)
   1.177e-05 prot_P05181 [extracellular] + pmet_HMR_2145 [mitochondria] → 24-oxo-1alpha,23,25-trihydroxyvitamin D3 [mitochondria] + H2O [mitochondria] + NADP+ [mitochondria]
   Genes: CYP2E1

11. (No3) (HMR_2145No3)
   1.177e-05 prot_Q6ZWL3 [extracellular] + pmet_HMR_2145 [mitochondria] → 24-oxo-1alpha,23,25-trihydroxyvitamin D3 [mitochondria] + H2O [mitochondria] + NADP+ [mitochondria]
   Genes: CYP4V2

12. (No2) (HMR_2143No2)
   1.177e-05 prot_P05181 [extracellular] + pmet_HMR_2143 [mitochondria] → 24-oxo-1alpha,25-dihydroxyvitamin D3 [mitochondria] + 2 H2O [mitochondria] + NADP+ [mitochondria]
   Genes: CYP2E1

13. (No3) (HMR_2143No3)
   1.177e-05 prot_Q6ZWL3 [extracellular] + pmet_HMR_2143 [mitochondria] → 24-oxo-1alpha,25-dihydroxyvitamin D3 [mitochondria] + 2 H2O [mitochondria] + NADP+ [mitochondria]
   Genes: CYP4V2

14. (No1) (HMR_2140No1)
   (24R)-24,25-dihydroxycalciol [mitochondria] + H+ [mitochondria] + NADH [mitochondria] + O2 [mitochondria] + 0.039683 prot_Q07973 [extracellular] → calcitetrol [mitochondria] + H2O [mitochondria] + NAD+ [mitochondria]
   Genes: CYP24A1

15. RE1309M (No1) (RE1309MNo1)
   (24R)-24,25-dihydroxycalciol [mitochondria] + H+ [mitochondria] + NADH [mitochondria] + O2 [mitochondria] + 0.039683 prot_Q07973 [extracellular] → 23S,25,26-trihydroxyvitamin D3 [mitochondria] + H2O [mitochondria] + NAD+ [mitochondria]
   Genes: CYP24A1

16. (arm) (arm_HMR_2134)
   23S,25,26-trihydroxyvitamin D3 + O2 → pmet_HMR_2134  (mitochondria)
   Genes: COQ6 or CYP2E1 or CYP4V2

17. (No1) (HMR_2134No1)
   1.7147e-05 prot_Q9Y2Z9 [extracellular] + pmet_HMR_2134 [mitochondria] → 25-hydroxyvitamin D3-26,23-lactol [mitochondria] + H2O2 [mitochondria]
   Genes: COQ6

18. (arm) (arm_HMR_2136)
   25-hydroxyvitamin D3-26,23-lactol + O2 → pmet_HMR_2136  (mitochondria)
   Genes: COQ6 or CYP2E1 or CYP4V2

19. (No1) (HMR_2136No1)
   1.7147e-05 prot_Q9Y2Z9 [extracellular] + pmet_HMR_2136 [mitochondria] → 25-hydroxyvitamin D3-26,23-lactone [mitochondria] + H2O2 [mitochondria]
   Genes: COQ6

20. (No2) (HMR_2136No2)
   1.7147e-05 prot_P05181 [extracellular] + pmet_HMR_2136 [mitochondria] → 25-hydroxyvitamin D3-26,23-lactone [mitochondria] + H2O2 [mitochondria]
   Genes: CYP2E1

21. (No3) (HMR_2136No3)
   1.7147e-05 prot_Q6ZWL3 [extracellular] + pmet_HMR_2136 [mitochondria] → 25-hydroxyvitamin D3-26,23-lactone [mitochondria] + H2O2 [mitochondria]
   Genes: CYP4V2

22. (No2) (HMR_2134No2)
   1.7147e-05 prot_P05181 [extracellular] + pmet_HMR_2134 [mitochondria] → 25-hydroxyvitamin D3-26,23-lactol [mitochondria] + H2O2 [mitochondria]
   Genes: CYP2E1

23. (No3) (HMR_2134No3)
   1.7147e-05 prot_Q6ZWL3 [extracellular] + pmet_HMR_2134 [mitochondria] → 25-hydroxyvitamin D3-26,23-lactol [mitochondria] + H2O2 [mitochondria]
   Genes: CYP4V2

24. (No1) (HMR_8008No1)
   calcidiol [mitochondria] + H+ [mitochondria] + NADPH [mitochondria] + O2 [mitochondria] + 198.413 prot_O15528 [extracellular] + 198.413 prot_O60494 [extracellular] + 198.413 prot_P02774 [extracellular] + 198.413 prot_P98164 [extracellular] → calcitriol [mitochondria] + H2O [mitochondria] + NADP+ [mitochondria]
   Genes: LRP2 and CUBN and CYP27B1 and GC

25. HMR_2128, EC 1.14.13.126
   calcitriol + H+ + NADPH + O2 → calcitroic acid + H2O + NADP+  (mitochondria)
   Genes: CYP24A1 Closed in the default model.

26. (reversible) (arm) (arm_HMR_2130_REV)
   calcidiol + H+ + NADPH + O2 → pmet_HMR_2130_REV  (mitochondria)
   Genes: COQ6 or CYP2E1 or CYP4V2

27. (reversible) (No1) (HMR_2130_REVNo1)
   1.177e-05 prot_Q9Y2Z9 [extracellular] + pmet_HMR_2130_REV [mitochondria] → 23s,25-dihydroxyvitamin D3 [mitochondria] + H2O [mitochondria] + NADP+ [mitochondria]
   Genes: COQ6

28. (arm) (arm_HMR_2130)
   23s,25-dihydroxyvitamin D3 + H2O + NADP+ → pmet_HMR_2130  (mitochondria)
   Genes: COQ6 or CYP2E1 or CYP4V2

29. (No1) (HMR_2130No1)
   6.5669e-06 prot_Q9Y2Z9 [extracellular] + pmet_HMR_2130 [mitochondria] → calcidiol [mitochondria] + H+ [mitochondria] + NADPH [mitochondria] + O2 [mitochondria]
   Genes: COQ6

30. (No2) (HMR_2130No2)
   6.5669e-06 prot_P05181 [extracellular] + pmet_HMR_2130 [mitochondria] → calcidiol [mitochondria] + H+ [mitochondria] + NADPH [mitochondria] + O2 [mitochondria]
   Genes: CYP2E1

31. (No3) (HMR_2130No3)
   6.5669e-06 prot_Q6ZWL3 [extracellular] + pmet_HMR_2130 [mitochondria] → calcidiol [mitochondria] + H+ [mitochondria] + NADPH [mitochondria] + O2 [mitochondria]
   Genes: CYP4V2

32. (arm) (arm_HMR_2132)
   23s,25-dihydroxyvitamin D3 + H+ + NADH + O2 → pmet_HMR_2132  (mitochondria)
   Genes: COQ6 or CYP2E1 or CYP4V2

33. (No1) (HMR_2132No1)
   0.00099206 prot_Q9Y2Z9 [extracellular] + pmet_HMR_2132 [mitochondria] → 23S,25,26-trihydroxyvitamin D3 [mitochondria] + H2O [mitochondria] + NAD+ [mitochondria]
   Genes: COQ6

34. (No2) (HMR_2132No2)
   0.00099206 prot_P05181 [extracellular] + pmet_HMR_2132 [mitochondria] → 23S,25,26-trihydroxyvitamin D3 [mitochondria] + H2O [mitochondria] + NAD+ [mitochondria]
   Genes: CYP2E1

35. (No3) (HMR_2132No3)
   0.00099206 prot_Q6ZWL3 [extracellular] + pmet_HMR_2132 [mitochondria] → 23S,25,26-trihydroxyvitamin D3 [mitochondria] + H2O [mitochondria] + NAD+ [mitochondria]
   Genes: CYP4V2

36. (reversible) (No2) (HMR_2130_REVNo2)
   1.177e-05 prot_P05181 [extracellular] + pmet_HMR_2130_REV [mitochondria] → 23s,25-dihydroxyvitamin D3 [mitochondria] + H2O [mitochondria] + NADP+ [mitochondria]
   Genes: CYP2E1

37. (reversible) (No3) (HMR_2130_REVNo3)
   1.177e-05 prot_Q6ZWL3 [extracellular] + pmet_HMR_2130_REV [mitochondria] → 23s,25-dihydroxyvitamin D3 [mitochondria] + H2O [mitochondria] + NADP+ [mitochondria]
   Genes: CYP4V2

38. (No2) (HMR_2117No2)
   0.0038052 prot_Q02318 [extracellular] + pmet_HMR_2117 [mitochondria] → calcidiol [mitochondria] + H2O [mitochondria] + NADP+ [mitochondria]
   Genes: CYP27A1

39. (No1) (HMR_7996No1)
   H+ [mitochondria] + NADPH [mitochondria] + O2 [mitochondria] + vitamin D2 [mitochondria] + 0.0038052 prot_Q02318 [extracellular] → 25-hydroxyvitamin D2 [mitochondria] + H2O [mitochondria] + NADP+ [mitochondria]
   Genes: CYP27A1

40. (No1) (HMR_7999No1)
   25-hydroxyvitamin D2 [mitochondria] + H+ [mitochondria] + NADPH [mitochondria] + O2 [mitochondria] + 0.039683 prot_Q07973 [extracellular] → 24R,25-dihyoxyvitamin D2 [mitochondria] + H2O [mitochondria] + NADP+ [mitochondria]
   Genes: CYP24A1

41. HMR_8003
   24R,25-dihyoxyvitamin D2 + H+ + NADPH + O2 → 1-alpha,24R,25-trihydroxyvitamin D2 + H2O + NADP+  (mitochondria)

42. (No1) (HMR_8004No1)
   25-hydroxyvitamin D2 [mitochondria] + H+ [mitochondria] + NADPH [mitochondria] + O2 [mitochondria] + 0.00033875 prot_O15528 [extracellular] + 0.00033875 prot_O60494 [extracellular] + 0.00033875 prot_P02774 [extracellular] + 0.00033875 prot_P98164 [extracellular] → 1-alpha,25-dihydroxyvitamin D2 [mitochondria] + H2O [mitochondria] + NADP+ [mitochondria]
   Genes: LRP2 and CUBN and CYP27B1 and GC

43. HMR_8005
   1-alpha,25-dihydroxyvitamin D2 + H+ + NADPH + O2 → 1-alpha,24R,25-trihydroxyvitamin D2 + H2O + NADP+  (mitochondria)

44. RE3144M (No1) (RE3144MNo1)
   NADPH [mitochondria] + O2 [mitochondria] + 24,25,26,27-Tetranor-23-Oxo-Hydroxyvitamin D3 [mitochondria] + 0.039683 prot_Q07973 [extracellular] → calcitroic acid [mitochondria] + H2O [mitochondria] + NADP+ [mitochondria]
   Genes: CYP24A1

45. HMR 2114 (HMR_2114)
   provitamin D3 → vitamin D3  (cytosol)

46. (reversible) (HMR_8014_REV)
   vitamin D3 → previtamin D3  (cytosol)

47. HMR_8011
   previtamin D3 → provitamin D3  (cytosol)

48. (reversible) (HMR_8011_REV)
   provitamin D3 → previtamin D3  (cytosol)

49. HMR_8013
   previtamin D3 → tachysterol 3  (cytosol)

50. (reversible) (HMR_8013_REV)
   tachysterol 3 → previtamin D3  (cytosol)

51. HMR_8014
   previtamin D3 → vitamin D3  (cytosol)

52. (No1) (HMR_2115No1)
   H+ [cytosol] + NADPH [cytosol] + O2 [cytosol] + vitamin D3 [cytosol] + 0.034722 prot_Q6VVX0 [extracellular] → calcidiol [cytosol] + H2O [cytosol] + NADP+ [cytosol]
   Genes: CYP2R1

53. (No1) (HMR_2118No1)
   calcidiol [cytosol] + H+ [cytosol] + NADPH [cytosol] + O2 [cytosol] + 198.413 prot_O15528 [extracellular] + 198.413 prot_O60494 [extracellular] + 198.413 prot_P02774 [extracellular] + 198.413 prot_P98164 [extracellular] → calcitriol [cytosol] + H2O [cytosol] + NADP+ [cytosol]
   Genes: LRP2 and CUBN and CYP27B1 and GC

54. (arm) (arm_HMR_2129)
   calcidiol + H+ + NADPH + O2 → pmet_HMR_2129  (cytosol)
   Genes: COQ6 or CYP2E1 or CYP4V2

55. (No1) (HMR_2129No1)
   1.177e-05 prot_Q9Y2Z9 [extracellular] + pmet_HMR_2129 [cytosol] → 23s,25-dihydroxyvitamin D3 [cytosol] + H2O [cytosol] + NADP+ [cytosol]
   Genes: COQ6

56. (arm) (arm_HMR_2131)
   23s,25-dihydroxyvitamin D3 + H+ + NADH + O2 → pmet_HMR_2131  (cytosol)
   Genes: COQ6 or CYP2E1 or CYP4V2

57. (No1) (HMR_2131No1)
   0.00099206 prot_Q9Y2Z9 [extracellular] + pmet_HMR_2131 [cytosol] → 23S,25,26-trihydroxyvitamin D3 [cytosol] + H2O [cytosol] + NAD+ [cytosol]
   Genes: COQ6

58. (arm) (arm_HMR_2133)
   23S,25,26-trihydroxyvitamin D3 + O2 → pmet_HMR_2133  (cytosol)
   Genes: COQ6 or CYP2E1 or CYP4V2

59. (No1) (HMR_2133No1)
   1.7147e-05 prot_Q9Y2Z9 [extracellular] + pmet_HMR_2133 [cytosol] → 25-hydroxyvitamin D3-26,23-lactol [cytosol] + H2O2 [cytosol]
   Genes: COQ6

60. (arm) (arm_HMR_2135)
   25-hydroxyvitamin D3-26,23-lactol + O2 → pmet_HMR_2135  (cytosol)
   Genes: COQ6 or CYP2E1 or CYP4V2

61. (No1) (HMR_2135No1)
   1.7147e-05 prot_Q9Y2Z9 [extracellular] + pmet_HMR_2135 [cytosol] → 25-hydroxyvitamin D3-26,23-lactone [cytosol] + H2O2 [cytosol]
   Genes: COQ6

62. (No2) (HMR_2135No2)
   1.7147e-05 prot_P05181 [extracellular] + pmet_HMR_2135 [cytosol] → 25-hydroxyvitamin D3-26,23-lactone [cytosol] + H2O2 [cytosol]
   Genes: CYP2E1

63. (No3) (HMR_2135No3)
   1.7147e-05 prot_Q6ZWL3 [extracellular] + pmet_HMR_2135 [cytosol] → 25-hydroxyvitamin D3-26,23-lactone [cytosol] + H2O2 [cytosol]
   Genes: CYP4V2

64. (No2) (HMR_2133No2)
   1.7147e-05 prot_P05181 [extracellular] + pmet_HMR_2133 [cytosol] → 25-hydroxyvitamin D3-26,23-lactol [cytosol] + H2O2 [cytosol]
   Genes: CYP2E1

65. (No3) (HMR_2133No3)
   1.7147e-05 prot_Q6ZWL3 [extracellular] + pmet_HMR_2133 [cytosol] → 25-hydroxyvitamin D3-26,23-lactol [cytosol] + H2O2 [cytosol]
   Genes: CYP4V2

66. (No2) (HMR_2131No2)
   0.00099206 prot_P05181 [extracellular] + pmet_HMR_2131 [cytosol] → 23S,25,26-trihydroxyvitamin D3 [cytosol] + H2O [cytosol] + NAD+ [cytosol]
   Genes: CYP2E1

67. (No3) (HMR_2131No3)
   0.00099206 prot_Q6ZWL3 [extracellular] + pmet_HMR_2131 [cytosol] → 23S,25,26-trihydroxyvitamin D3 [cytosol] + H2O [cytosol] + NAD+ [cytosol]
   Genes: CYP4V2

68. (No2) (HMR_2129No2)
   1.177e-05 prot_P05181 [extracellular] + pmet_HMR_2129 [cytosol] → 23s,25-dihydroxyvitamin D3 [cytosol] + H2O [cytosol] + NADP+ [cytosol]
   Genes: CYP2E1

69. (No3) (HMR_2129No3)
   1.177e-05 prot_Q6ZWL3 [extracellular] + pmet_HMR_2129 [cytosol] → 23s,25-dihydroxyvitamin D3 [cytosol] + H2O [cytosol] + NADP+ [cytosol]
   Genes: CYP4V2

70. (No1) (HMR_2137No1)
   calcidiol [cytosol] + H+ [cytosol] + NADPH [cytosol] + O2 [cytosol] + 0.039683 prot_Q07973 [extracellular] → (24R)-24,25-dihydroxycalciol [cytosol] + H2O [cytosol] + NADP+ [cytosol]
   Genes: CYP24A1

71. (No1) (HMR_2139No1)
   (24R)-24,25-dihydroxycalciol [cytosol] + H+ [cytosol] + NADH [cytosol] + O2 [cytosol] + 0.039683 prot_Q07973 [extracellular] → calcitetrol [cytosol] + H2O [cytosol] + NAD+ [cytosol]
   Genes: CYP24A1

72. (arm) (arm_HMR_2142)
   calcitetrol + H+ + NADPH + O2 → pmet_HMR_2142  (cytosol)
   Genes: COQ6 or CYP2E1 or CYP4V2

73. (No1) (HMR_2142No1)
   1.177e-05 prot_Q9Y2Z9 [extracellular] + pmet_HMR_2142 [cytosol] → 24-oxo-1alpha,25-dihydroxyvitamin D3 [cytosol] + 2 H2O [cytosol] + NADP+ [cytosol]
   Genes: COQ6

74. (arm) (arm_HMR_2144)
   24-oxo-1alpha,25-dihydroxyvitamin D3 + H+ + NADPH + O2 → pmet_HMR_2144  (cytosol)
   Genes: COQ6 or CYP2E1 or CYP4V2

75. (No1) (HMR_2144No1)
   1.177e-05 prot_Q9Y2Z9 [extracellular] + pmet_HMR_2144 [cytosol] → 24-oxo-1alpha,23,25-trihydroxyvitamin D3 [cytosol] + H2O [cytosol] + NADP+ [cytosol]
   Genes: COQ6

76. (No2) (HMR_2144No2)
   1.177e-05 prot_P05181 [extracellular] + pmet_HMR_2144 [cytosol] → 24-oxo-1alpha,23,25-trihydroxyvitamin D3 [cytosol] + H2O [cytosol] + NADP+ [cytosol]
   Genes: CYP2E1

77. (No3) (HMR_2144No3)
   1.177e-05 prot_Q6ZWL3 [extracellular] + pmet_HMR_2144 [cytosol] → 24-oxo-1alpha,23,25-trihydroxyvitamin D3 [cytosol] + H2O [cytosol] + NADP+ [cytosol]
   Genes: CYP4V2

78. (No2) (HMR_2142No2)
   1.177e-05 prot_P05181 [extracellular] + pmet_HMR_2142 [cytosol] → 24-oxo-1alpha,25-dihydroxyvitamin D3 [cytosol] + 2 H2O [cytosol] + NADP+ [cytosol]
   Genes: CYP2E1

79. (No3) (HMR_2142No3)
   1.177e-05 prot_Q6ZWL3 [extracellular] + pmet_HMR_2142 [cytosol] → 24-oxo-1alpha,25-dihydroxyvitamin D3 [cytosol] + 2 H2O [cytosol] + NADP+ [cytosol]
   Genes: CYP4V2

80. (reversible) (HMR_8012_REV)
   previtamin D3 → lumisterol 3  (cytosol)

81. HMR_8012
   lumisterol 3 → previtamin D3  (cytosol)